Cardiolipin Biosynthesis CL(18:0/18:1(9Z)/18:1(11Z)/20:4(5Z,8Z,11Z,14Z)) (SMP0078366, PW079382)

Organism: Bos taurus
Category: Metabolic

Description
Cardiolipin (CL) is an important component of the inner mitochondrial membrane where it constitutes about 20% of the total lipid composition. It is essential for the optimal function of numerous enzymes that are involved in mitochondrial energy metabolism. (Wikipedia) Cardiolipin biosynthesis occurs mainly in the mitochondria, but there also exists an alternative synthesis route for CDP-diacylglycerol that takes place in the endoplasmic reticulum. This second route may supplement this pathway. All membrane-localized enzymes are coloured dark green in the image. First, dihydroxyacetone phosphate (or glycerone phosphate) from glycolysis is used by the cytosolic enzyme glycerol-3-phosphate dehydrogenase [NAD(+)] to synthesize sn-glycerol 3-phosphate. Second, the mitochondrial outer membrane enzyme glycerol-3-phosphate acyltransferase esterifies an acyl-group to the sn-1 position of sn-glycerol 3-phosphate to form 1-acyl-sn-glycerol 3-phosphate (lysophosphatidic acid or LPA). Third, the enzyme 1-acyl-sn-glycerol-3-phosphate acyltransferase converts LPA into phosphatidic acid (PA or 1,2-diacyl-sn-glycerol 3-phosphate) by esterifying an acyl-group to the sn-2 position of the glycerol backbone. PA is then transferred to the inner mitochondrial membrane to continue cardiolipin synthesis. Fourth, magnesium-dependent phosphatidate cytidylyltransferase catalyzes the conversion of PA into CDP-diacylglycerol. Fifth, CDP-diacylglycerol--glycerol-3-phosphate 3-phosphatidyltransferase synthesizes phosphatidylglycerophosphate (PGP). Sixth, phosphatidylglycerophosphatase and protein-tyrosine phosphatase dephosphorylates PGP to form phosphatidylglycerol (PG). Last, cardiolipin synthase catalyzes the synthesis of cardiolipin by transferring a phosphatidyl group from a second CDP-diacylglycerol to PG. It requires a divalent metal cation cofactor.

Reactions and transport
1. NADH + Dihydroxyacetone phosphate + Hydrogen Ion => NAD + Glycerol 3-phosphate; catalyst: Glycerol-3-phosphate dehydrogenase [NAD(+)], cytoplasmic (GPD1)
2. Stearoyl-CoA + Glycerol 3-phosphate => Coenzyme A + LPA(18:0/0:0); catalyst: Dihydroxyacetone phosphate acyltransferase (GNPAT)
3. LPA(18:0/0:0) + Oleoyl-CoA => Coenzyme A + PA(18:0/18:1(9Z)); catalyst: 1-acyl-sn-glycerol-3-phosphate acyltransferase delta (AGPAT4)
4. Transport: PA(18:0/18:1(9Z)) [Mitochondrial Outer Membrane] => PA(18:0/18:1(9Z)) [Mitochondrial Inner Membrane]
5. Cytidine triphosphate + PA(18:0/18:1(9Z)) => CDP-DG(18:0/18:1(9Z)) + Pyrophosphate; catalyst: Phosphatidate cytidylyltransferase 2 (CDS2); EC 2.7.7.41
6. CDP-DG(18:0/18:1(9Z)) + Glycerol 3-phosphate => Cytidine monophosphate + PGP(18:0/18:1(9Z)); catalyst: CDP-diacylglycerol--glycerol-3-phosphate 3-phosphatidyltransferase, mitochondrial (PGS1); EC 2.7.8.5
7. Water + PGP(18:0/18:1(9Z)) => PG(18:0/18:1(9Z)) + Phosphate; catalyst: Protein tyrosine phosphatase, mitochondrial 1 (PTPMT1)
8. PG(18:0/18:1(9Z)) + CDP-DG(18:1(11Z)/20:4(5Z,8Z,11Z,14Z)) => Cytidine monophosphate + CL(18:0/18:1(9Z)/18:1(11Z)/20:4(5Z,8Z,11Z,14Z)); catalyst: CRLS1 protein (CRLS1)

Linked pathways
Glycolysis via Dihydroxyacetone phosphate

Proteins
Glycerol-3-phosphate dehydrogenase [NAD(+)], cytoplasmic (GPD1, Q5EA88); Phosphatidate cytidylyltransferase 2 (CDS2, A0JNC1); Dihydroxyacetone phosphate acyltransferase (GNPAT, A4IF87); CDP-diacylglycerol--glycerol-3-phosphate 3-phosphatidyltransferase, mitochondrial (PGS1, Q2KJ28); CRLS1 protein (CRLS1, A5PJS7); Protein tyrosine phosphatase, mitochondrial 1 (PTPMT1, Q2NKZ7); 1-acyl-sn-glycerol-3-phosphate acyltransferase delta (AGPAT4, Q5E9R2)

Metabolites
CDP-DG(18:0/18:1(9Z)); CDP-DG(18:1(11Z)/20:4(5Z,8Z,11Z,14Z)); CL(18:0/18:1(9Z)/18:1(11Z)/20:4(5Z,8Z,11Z,14Z)); Coenzyme A; Cytidine monophosphate; Cytidine triphosphate; Dihydroxyacetone phosphate; Glycerol 3-phosphate; Hydrogen Ion; LPA(18:0/0:0); NAD; NADH; Oleoyl-CoA; PA(18:0/18:1(9Z)); PG(18:0/18:1(9Z)); PGP(18:0/18:1(9Z)); Phosphate; Pyrophosphate; Stearoyl-CoA; Water